459 (emmaatlls/git_repository_emma): Exchange and demand reactions
Organism: an organism or community that the file does not name
13 reactions.

Boundary reactions, extracellular space, both ways: Trans 4 Hydroxy L proline; L-Fucose; D-Galactarate; D-Galacturonate; L-Lactate; L-Rhamnose; Salicylate.
Boundary reactions, cytosol, leaves the system: 5'-deoxyribose; 5-Methylthio-5-deoxy-D-ribulose 1-phosphate; 2-Octaprenyl-6-hydroxyphenol; P-Cresol; Heme O C49H56FeN4O5; Molybdate.